1235790.0 (lanl/friendlyNets): Citrate cycle (TCA cycle)
Organism: Eubacterium sp. 14-2
6 reactions and 6 genes.
The model file names no subsystems; reactions are grouped by the subsystem or pathway that their identifiers have in BiGG, VMH, KEGG or MetaCyc, so a group may be only a fragment of its pathway.

1. (S)-malate hydro-lyase (fumarate-forming) (rxn00799_c0), EC 4.2.1.2
   L-Malate <-> H2O + Fumarate  (cytosol)
   Genes: EOT22717.1 or EOT22716.1

2. Isocitrate:NADP+ oxidoreductase (decarboxylating) (rxn01387_c0), EC 1.1.1.42
   Isocitrate + NADP <-> NADPH + H+ + Oxalosuccinate  (cytosol)
   Genes: EOT27371.1

3. oxalosuccinate carboxy-lyase (2-oxoglutarate-forming) (rxn00199_c0), EC 1.1.1.42, 4.1.1.-
   Oxalosuccinate + H+ -> 2-Oxoglutarate + CO2  (cytosol)
   Genes: EOT27371.1

4. isocitrate hydro-lyase (cis-aconitate-forming) (rxn01388_c0), EC 4.2.1.3
   Isocitrate <-> cis-Aconitate + H2O  (cytosol)
   Genes: EOT28650.1

5. citrate hydro-lyase (cis-aconitate-forming) (rxn00974_c0), EC 4.2.1.3, 4.2.1.4
   Citrate <-> H2O + cis-Aconitate  (cytosol)
   Genes: EOT28650.1

6. acetyl-CoA:oxaloacetate C-acetyltransferase (thioester-hydrolysing) (rxn00256_c0), EC 2.3.3.1, 2.3.3.16, 2.3.3.3
   H2O + Acetyl-CoA + Oxaloacetate -> CoA + H+ + Citrate  (cytosol)
   Genes: EOT23542.1 or EOT27841.1

Genes: EOT27371.1, EOT22717.1, EOT22716.1, EOT28650.1, EOT23542.1, EOT27841.1